One subsystem of AGORA2 Cutibacterium acnes HL046PA2, a genome-scale metabolic model of Cutibacterium acnes HL046PA2, version 2.01: 10 reactions and 19 genes.

reaction | equation | compartment | EC | gene rule | PMID
3, 4-Dihydroxyphenylethyleneglycol:NAD+ Oxidoreductase | 3,4-Dihydroxymandelaldehyde + H+ + NADH <=> 3,4-Dihydroxyphenylethyleneglycol + NAD+ | cytosol | 1.1.1.1 | HMPREF9593_RS04380 or HMPREF9593_RS05740 or HMPREF9593_RS02510 or HMPREF9593_RS00060 or WP_002529727.1 or WP_002515577.1 | -
2-hydroxyhepta-2,4-diene-1,7-dioate isomerase | 2-Hydroxyhepta-2-4-dienedioate <=> 2-Oxohept-3-ene-1,7-dioate | cytosol | 4.1.1.68 | WP_002516499.1 | -
Arogenate dehydrogenase (NAD+) | L-Arogenate + NAD+ <=> CO2 + NADH + L-tyrosine | cytosol | 1.3.1.43 | 765095.3.1326_22.peg | -
Arogenate dehydrogenase (NADP+) | L-Arogenate + NADP+ <=> CO2 + NADPH + L-tyrosine | cytosol | 1.3.1.78 | HMPREF9593_RS05080 | -
Tyrosine Transaminase | 2-Oxoglutarate + L-tyrosine <=> 3-(4-hydroxyphenyl)pyruvate + L-glutamate | cytosol | 2.6.1.1, 2.6.1.5, 2.6.1.57, 2.6.1.9 | 765095.3.1269_20.peg or 765095.3.1900_17.peg or 765095.3.980_21.peg or 765095.3.981_21.peg | -
4-Hydroxyphenylpyruvate:oxygen oxidoreductase (decarboxylating) | 2 3-(4-hydroxyphenyl)pyruvate + O2 => 2 4-hydroxyphenylacetate + 2 CO2 | cytosol | - | WP_032500180.1 | -
3-Maleylpyruvate cis-trans-isomerase | Maleylpyruvate <=> 3-Fumarylpyruvate | cytosol | - | WP_002524421.1 | -
PrephenateNADP+ oxidoreductase(decarboxylating) | NADP+ + Prephenate => 3-(4-hydroxyphenyl)pyruvate + CO2 + NADPH | cytosol | 1.3.1.13 | WP_073842136.1 | -
ATP:[protein]-L-tyrosine O-phosphotransferase (receptor-type) | ATP + H+ + Protein tyrosine <=> Protein Tyrosine Phosphate + ADP | cytosol | - | WP_002515083.1 or WP_002515030.1 | -
Catechol O-Methyltransferase | S-Adenosyl-L-methionine + Tyramine => N-methyltyraminium + S-Adenosyl-L-homocysteine + H+ | cytosol | 2.1.1.6 | HMPREF9593_RS00590 | -

Genes: HMPREF9593_RS04380, HMPREF9593_RS05740, HMPREF9593_RS02510, HMPREF9593_RS00060, WP_002529727.1, WP_002515577.1, WP_032500180.1, WP_002516499.1, 765095.3.1326_22.peg, HMPREF9593_RS05080, WP_002524421.1, WP_073842136.1, WP_002515083.1, WP_002515030.1, HMPREF9593_RS00590, 765095.3.1269_20.peg, 765095.3.1900_17.peg, 765095.3.980_21.peg, 765095.3.981_21.peg

Subsystem: Tyrosine metabolism